One subsystem of iRS1597 (DanniD3/REI601M_lokaverkefni), a genome-scale metabolic model of Arabidopsis thaliana: 6 reactions and 4 genes.
The model file names no subsystems; reactions are grouped by the subsystem or pathway that their identifiers have in BiGG, VMH, KEGG or MetaCyc, so a group may be only a fragment of its pathway.

1. O-Acetylhomoserine succinate-lyase (adding cysteine)
   Selenocysteine + O-Acetylhomoserine -> H+ + Acetate + Selenocystathionine  (cytoplasm)
   Genes: MTO1 [AT3G01120]

2. R08105[c]
   NAD+ + 4-Fluorocyclohexadiene-cis,cis-1,2-diol -> H+ + NADH + 4-Fluorocatechol  (cytoplasm)
   Genes: AT1G75280 or PRR2 [AT4G13660]

3. 5-fluoromuconolactone lactonohydrolase
   H2O + 5-Fluoromuconolactone -> H+ + 2-Maleylacetate + Hydrofluoric acid  (cytoplasm)
   Genes: AT2G32520

4. 4-fluoromuconolactone lactonohydrolase
   H2O + 4-Fluoromuconolactone -> 2 H+ + 2-Maleylacetate + Hydrofluoric acid  (cytoplasm)
   Genes: AT2G32520

5. R08123[c]
   6-Fluorocyclohexadiene-cis,cis-1,2-diol-1-carboxylate <-> H+ + 3-Fluorocatechol  (cytoplasm)
   Genes: AT1G75280

6. R08122[c]
   6 H+ + 6 2-Fluorocyclohexadiene-cis,cis-1,2-diol-1-carboxylate <-> 7 Catechol  (cytoplasm)
   Genes: AT1G75280

Genes: MTO1, AT1G75280, PRR2, AT2G32520

Subsystem: Fluorobenzoate degradation